One subsystem of NP_bin_38_pep (JianfengLiu1/Biohydrogen_GEMs_iMeta), a genome-scale metabolic model of an organism or community that the file does not name: 37 reactions and 15 genes.
The model file names no subsystems; reactions are grouped by the subsystem or pathway that their identifiers have in BiGG, VMH, KEGG or MetaCyc, so a group may be only a fragment of its pathway.

- AMP + ATP ⇌ 2 ADP in the cytosol. Adenylate kinase (EC 2.7.4.3), encoded by NP_bin_38_GM000525.
- AMP + GTP ⇌ ADP + GDP in the cytosol. Adentylate kinase (GTP) (EC 2.7.4.10, 2.7.4.4), encoded by NP_bin_38_GM000525.
- AMP + ITP ⇌ ADP + IDP in the cytosol. Adentylate kinase (ITP), encoded by NP_bin_38_GM000525.
- AMP + H2O → Adenine + Alpha-D-Ribose 5-phosphate in the cytosol. AMP nucleosidase (EC 3.2.2.4), no gene assigned.
- Adenosine + Phosphate ⇌ Adenine + Alpha-D-Ribose 1-phosphate in the cytosol. Purine-nucleoside phosphorylase (Adenosine) (EC 2.4.2.1), encoded by NP_bin_38_GM000054.
- Phosphate + Uridine ⇌ Alpha-D-Ribose 1-phosphate + Uracil in the cytosol. Pyrimidine-nucleoside phosphorylase (uracil) (EC 2.4.2.2, 2.4.2.3), encoded by NP_bin_38_GM000410.
- 5,6-dihydrouracil + NAD+ ⇌ H+ + NADH + Uracil in the cytosol. Dihydrouracil dehydrogenase (NAD) (EC 1.3.1.1), encoded by NP_bin_38_GM000075 or NP_bin_38_GM000076 or (NP_bin_38_GM000075 and NP_bin_38_GM000076).
- Deoxyuridine + Phosphate ⇌ 2-Deoxy-D-ribose 1-phosphate + Uracil in the cytosol. Deoxyuridine phosphorylase (EC 2.4.2.1, 2.4.2.2, 2.4.2.3, 2.4.2.4), encoded by NP_bin_38_GM000410.
- Phosphate + Thymidine ⇌ 2-Deoxy-D-ribose 1-phosphate + Thymine in the cytosol. Thymidine phosphorylase (EC 2.4.2.2, 2.4.2.4), encoded by NP_bin_38_GM000410.
- Cytosine + H2O + H+ → Ammonium + Uracil in the cytosol. Cytosine deaminase (EC 3.5.4.1), encoded by NP_bin_38_GM000553.
- ATP + CMP ⇌ ADP + CDP in the cytosol. Cytidylate kinase (CMP) (EC 2.7.4.14, 2.7.4.25), encoded by NP_bin_38_GM000226.
- ATP + CDP ⇌ ADP + CTP in the cytosol. Nucleoside-diphosphate kinase (ATP:CDP) (EC 2.7.4.6), no gene assigned.
- CTP + Reduced thioredoxin → DCTP + H2O + Oxidized thioredoxin in the cytosol. Ribonucleoside triphosphate reductase  CTP (EC 1.17.4.2), no gene assigned.
- ATP + DCMP ⇌ ADP + DCDP in the cytosol. Cytidylate kinase (dCMP) (EC 2.7.4.13, 2.7.4.14, 2.7.4.25), encoded by NP_bin_38_GM000226.
- ATP + DAMP ⇌ ADP + DADP in the cytosol. Deoxyadenylate kinase (EC 2.7.4.11, 2.7.4.13, 2.7.4.3), encoded by NP_bin_38_GM000525.
- ATP + DTMP ⇌ ADP + DTDP in the cytosol. DTMP kinase (EC 2.7.4.12, 2.7.4.13, 2.7.4.9), encoded by NP_bin_38_GM000178.
- ATP + GMP ⇌ ADP + GDP in the cytosol. Guanylate kinase (GMP:ATP) (EC 2.7.4.8), no gene assigned.
- ATP + UDP ⇌ ADP + UTP in the cytosol. Nucleoside-diphosphate kinase (ATP:UDP) (EC 2.7.4.6), no gene assigned.
- ATP + DUDP ⇌ ADP + DUTP in the cytosol. Nucleoside-diphosphate kinase (ATP:dUDP) (EC 2.7.4.6), no gene assigned.
- ATP + H+ + Nicotinate D-ribonucleotide ⇌ Deamino-NAD+ + Diphosphate in the cytosol. Nicotinate-nucleotide adenylyltransferase (EC 2.7.7.1, 2.7.7.18), no gene assigned.
- DCMP + H2O → Deoxycytidine + Phosphate in the cytosol. 5'-nucleotidase (dCMP) (EC 3.1.3.5, 3.1.3.89), encoded by NP_bin_38_GM000355.
- Deoxycytidine + H2O + H+ → Deoxyuridine + Ammonium in the cytosol. Deoxycytidine deaminase (EC 3.5.4.5), encoded by NP_bin_38_GM000121.
- ATP + Deoxyuridine → ADP + DUMP + H+ in the cytosol. Deoxyuridine kinase (ATP:Deoxyuridine) (EC 2.7.1.145, 2.7.1.21), no gene assigned.
- CMP + H2O → Cytidine + Phosphate in the cytosol. 5'-nucleotidase (CMP) (EC 3.1.3.5, 3.1.3.91), encoded by NP_bin_38_GM000355 or NP_bin_38_GM000430.
- Cytidine + H2O + H+ → Ammonium + Uridine in the cytosol. Cytidine deaminase (EC 3.5.4.5), encoded by NP_bin_38_GM000121.
- ATP + Uridine → ADP + H+ + UMP in the cytosol. Uridine kinase  ATPUridine (EC 2.7.1.213, 2.7.1.48), encoded by NP_bin_38_GM000378.
- H2O + UMP → Phosphate + Uridine in the cytosol. 5'-nucleotidase (UMP) (EC 3.1.3.5), encoded by NP_bin_38_GM000355 or NP_bin_38_GM000430.
- GTP + Uridine → GDP + H+ + UMP in the cytosol. Uridine kinase (GTP:Uridine) (EC 2.7.1.48), encoded by NP_bin_38_GM000378.
- ATP + UMP ⇌ ADP + UDP in the cytosol. UMP kinase (EC 2.7.4.14, 2.7.4.22, 2.7.4.4), encoded by NP_bin_38_GM000226.
- ATP + Cytidine → ADP + CMP + H+ in the cytosol. ATP:cytidine 5'-phosphotransferase (EC 2.7.1.213, 2.7.1.48), encoded by NP_bin_38_GM000378.
- Cytidine + GTP → CMP + GDP + H+ in the cytosol. Cytidine kinase (GTP) (EC 2.7.1.213, 2.7.1.48), encoded by NP_bin_38_GM000378.
- DTMP + H2O → Phosphate + Thymidine in the cytosol. 5'-nucleotidase (dTMP) (EC 3.1.3.35, 3.1.3.5, 3.1.3.89), encoded by NP_bin_38_GM000355.
- DAMP + H2O → Deoxyadenosine + Phosphate in the cytosol. 5'-nucleotidase (dAMP) (EC 3.1.3.5, 3.1.3.89), encoded by NP_bin_38_GM000355 or NP_bin_38_GM000430.
- AMP + H2O → Adenosine + Phosphate in the cytosol. 5'-nucleotidase (AMP) (EC 3.1.3.5), encoded by NP_bin_38_GM000355 or NP_bin_38_GM000430.
- Adenosine + ATP → ADP + AMP + H+ in the cytosol. Adenosine kinase (EC 2.7.1.20, 2.7.1.74), encoded by NP_bin_38_GM000525.
- GTP + H2O → GDP + H+ + Phosphate in the cytosol. Nucleoside-triphosphatase (GTP) (EC 3.6.1.15, 3.6.1.5, 3.6.5.1, 3.6.5.2, 3.6.5.3, 3.6.5.4, 3.6.5.5, 3.6.5.6), encoded by NP_bin_38_GM000124 or (NP_bin_38_GM000084 and NP_bin_38_GM000124 and NP_bin_38_GM000125).
- GTP + Reduced thioredoxin → DGTP + H2O + Oxidized thioredoxin in the cytosol. Ribonucleoside triphosphate reductase  GTP (EC 1.17.4.2), no gene assigned.

Subsystem: Nucleotide Salvage Pathway